Glyoxylate and dicarboxylate metabolism rn01110 Biosynthesis of secondary metabolites rn01200 Carbon metabolism MODULE M00532 Photorespiration in an organism or community that the file does not name
Subsystem of combined_model_with_databases_subs (diCenzo-Lab/011_2023_Soybean_FBA), a genome-scale metabolic model of an organism or community that the file does not name. It holds 3 reactions and 9 genes.

1. Shoot R CATAL-RXN x
   2 Shoot_MNXM22 -> 2 Shoot_MNXM2 + Shoot_MNXM4  (compartment x)
   Genes: Shoot_GN7V-61479 or Shoot_GN7V-48619 or Shoot_GN7V-48124 or Shoot_GN7V-53454

2. Root R CATAL-RXN x
   2 Root_MNXM22 -> 2 Root_MNXM2 + Root_MNXM4  (compartment x)
   Genes: Root_GN7V-61479 or Root_GN7V-48619 or Root_GN7V-48124 or Root_GN7V-53454

3. Nodule R CATAL-RXN x
   2 Nodule_MNXM22 -> 2 Nodule_MNXM2 + Nodule_MNXM4  (compartment x)
   Genes: Nodule_GN7V-53454